EMBL GEMs Ramlibacter tataouinensis TTB310: Tyrosine metabolism
Organism: Ramlibacter tataouinensis TTB310
6 reactions and 5 genes.
The model file names no subsystems; reactions are grouped by the subsystem or pathway that their identifiers have in BiGG, VMH, KEGG or MetaCyc, so a group may be only a fragment of its pathway.

reaction | equation | compartment | EC | gene rule | PMID
34HPPOR: 4 Hydroxyphenylpyruvateoxygen oxidoreductase | 3-(4-Hydroxyphenyl)pyruvate + O2 => CO2 + Homogentisate | cytosol | 1.13.11.27 | WP_013899860.1 | -
HGNTOR: Homogentisateoxygen 1 2 oxidoreductase  decyclizing | O2 + Homogentisate => H+ + 4 Maleylacetoacetate | cytosol | 1.13.11.5 | - | -
MACACI: Maleylacetoacetate isomerase | 4 Maleylacetoacetate => 4 Fumarylacetoacetate | cytosol | 5.2.1.2 | WP_013901129.1 | -
FUMAC: Fumarylacetoacetase | H2O + 4 Fumarylacetoacetate => Acetoacetate + Fumarate + H+ | cytosol | 3.7.1.2 | - | -
HHDDI: 2-hydroxyhepta-2,4-diene-1,7-dioate isomerase | 2-Hydroxyhepta-2-4-dienedioate <=> 2-Oxohept-3-ene-1,7-dioate | cytosol | - | WP_013899478.1 or WP_013902821.1 | -
OHEDH: 2-oxo-hept-3-ene-1,7-dioate hydratase | H2O + 2-Oxohept-3-ene-1,7-dioate => 2,4-Dihydroxyhept-2-enedioate | cytosol | 4.2.1.- | WP_013899474.1 | -